Cell wall biosynthesis in Fusobacterium periodonticum 1 1 41FAA
Subsystem of AGORA2 Fusobacterium periodonticum 1 1 41FAA, a genome-scale metabolic model of Fusobacterium periodonticum 1 1 41FAA, version 2.01. It holds 18 reactions and 15 genes.

1. glucosamine-1-phosphate N-acetyltransferase, EC 2.3.1.157
   Acetyl-CoA + D-Glucosamine 1-phosphate => N-Acetyl-D-glucosamine 1-phosphate + CoA + H+  (cytosol)
   Genes: 469621.3.peg.1516
   MetaNetX MNXR2417

2. Hexadecanoyl(palmitoyl)-glycerol-3-phosphate O-acyltransferase
   Glycerol 3-phosphate + fa6coa,Iso-C16:0 CoA Isohexadecanoyl-CoA <=> 1-hexadecanoyl-sn-glycerol 3-phosphate + CoA  (cytosol)
   Genes: 469621.3.peg.1321 and 469621.3.peg.335
   MetaNetX MNXR80496

3. phosphoglucosamine mutase, EC 5.4.2.10
   D-Glucosamine 1-phosphate <=> D-Glucosamine 6-phosphate  (cytosol)
   Genes: 469621.3.peg.1195 or 469621.3.peg.1644
   MetaNetX MNXR4183

4. Stearoyl-glycerol-3-phosphate O-acyltransferase
   Glycerol 3-phosphate + Stearoyl-CoA (n-C18:0CoA) => 1-octadecanoyl-sn-glycerol 3-phosphate + CoA  (cytosol)
   Genes: 469621.3.peg.1321 and 469621.3.peg.335
   MetaNetX MNXR92341

5. Tetradecanoyl-CoA(myristoyl)-glycerol-3-phosphate O-acyltransferase
   Glycerol 3-phosphate + Tetradecanoyl-CoA (n-C14:0CoA) <=> 1-tetradecanoyl-sn-glycerol 3-phosphate + CoA  (cytosol)
   Genes: 469621.3.peg.1321 and 469621.3.peg.335
   MetaNetX MNXR28660

6. DTDP-4-Dehydrorhamnose 3, 5-Epimerase, EC 5.1.3.13
   dTDP-4-dehydro-6-deoxy-alpha-D-glucose(2-) => dTDP-4-dehydro-6-deoxy-L-mannose(2-)  (cytosol)
   Genes: 469621.3.peg.1902
   MetaNetX MNXR74752

7. UDP-N-acetylenolpyruvoylglucosamine reductase, EC 1.1.1.158
   H+ + NADPH + UDP-N-acetyl-3-O-(1-carboxyvinyl)-D-glucosamine => NADP+ + UDP-N-acetylmuramate  (cytosol)
   Genes: 469621.3.peg.1406
   MetaNetX MNXR55988

8. UDP-N-acetylmuramoyl-L-alanine synthetase, EC 6.3.2.8
   L-alanine + ATP + UDP-N-acetylmuramate => ADP + H+ + phosphate + UDP-N-acetylmuramoyl-L-alanine  (cytosol)
   Genes: 469621.3.peg.1407
   MetaNetX MNXR55986

9. UDP-N-acetylmuramoyl-L-alanyl-D-glutamate synthetase, EC 6.3.2.9
   ATP + D-Glutamate + UDP-N-acetylmuramoyl-L-alanine => ADP + H+ + phosphate + UDP-N-acetylmuramoyl-L-alanyl-D-glutamate  (cytosol)
   Genes: 469621.3.peg.1409
   MetaNetX MNXR5205

10. UDP-N-acetylmuramoyl-L-alanyl-D-glutamyl-meso-2,6-diaminopimelate synthetase, EC 6.3.2.13
   meso-2,6-Diaminoheptanedioate + ATP + UDP-N-acetylmuramoyl-L-alanyl-D-glutamate => ADP + H+ + phosphate + UDP-N-acetylmuramoyl-L-alanyl-D-gamma-glutamyl-meso-2,6-diaminopimelate  (cytosol)
   Genes: 469621.3.peg.905
   MetaNetX MNXR5186

11. UDP-N-acetylmuramoyl-L-alanyl-D-glutamyl-meso-2,6-diaminopimeloyl-D-alanyl-D-alanine synthetase, EC 6.3.2.15
   D-Alanyl-D-alanine + ATP + UDP-N-acetylmuramoyl-L-alanyl-D-gamma-glutamyl-meso-2,6-diaminopimelate => ADP + H+ + phosphate + UDP-N-acetylmuramoyl-L-alanyl-D-glutamyl-meso-2,6-diaminopimeloyl-D-alanyl-D-alanine  (cytosol)
   Genes: 469621.3.peg.1411
   MetaNetX MNXR5251

12. phospho-N-acetylmuramoyl-pentapeptide-transferase (meso-2,6-diaminopimelate), EC 2.7.8.13
   Undecaprenyl phosphate + UDP-N-acetylmuramoyl-L-alanyl-D-glutamyl-meso-2,6-diaminopimeloyl-D-alanyl-D-alanine => Undecaprenyl-diphospho-N-acetylmuramoyl-L-alanyl-D-glutamyl-meso-2,6-diaminopimeloyl-D-alanyl-D-alanine + UMP  (cytosol)
   Genes: 469621.3.peg.1410
   MetaNetX MNXR4101

13. UDP-N-acetylglucosamine-N-acetylmuramyl-(pentapeptide)pyrophosphoryl-undecaprenol N-acetylglucosamine transferase, EC 2.4.1.227
   UDP-N-acetyl-alpha-D-glucosamine(2-) + Undecaprenyl-diphospho-N-acetylmuramoyl-L-alanyl-D-glutamyl-meso-2,6-diaminopimeloyl-D-alanyl-D-alanine => H+ + Undecaprenyl-diphospho-N-acetylmuramoyl-(N-acetylglucosamine)-L-ala-D-glu-meso-2,6-diaminopimeloyl-D-ala-D-ala + UDP  (cytosol)
   Genes: 469621.3.peg.1408
   MetaNetX MNXR55985

14. Peptidoglycan subunit synthesis
   Peptidoglycan polymer (n-1 subunits) + H+ + Undecaprenyl-diphospho-N-acetylmuramoyl-(N-acetylglucosamine)-L-ala-D-glu-meso-2,6-diaminopimeloyl-D-ala-D-ala => Peptidoglycan polymer (n subunits) + CO2 + Undecaprenyl diphosphate  (cytosol)
   Genes: 469621.3.peg.1597
   MetaNetX MNXR67415

15. undecaprenyl-diphosphatase, EC 3.6.1.27
   H2O + Undecaprenyl diphosphate => H+ + phosphate + Undecaprenyl phosphate  (cytosol)
   Genes: 469621.3.peg.1903
   MetaNetX MNXR55989

16. phospho-N-acetylmuramoyl-pentapeptide-transferase (gamma-glutamate), EC 2.7.8.13
   UDP-N-acetylmuramoyl-L-alanyl-gamma-D-glutamyl-L-lysyl-D-alanyl-D-alanine + Undecaprenyl phosphate => Undecaprenyl-diphospho-N-acetylmuramoyl-L-alanyl-gamma-D-glutamyl-L-lysyl-D-alanyl-D-alanine + UMP  (cytosol)
   Genes: 469621.3.peg.1410
   MetaNetX MNXR55822

17. UDP-N-acetylglucosamine-N-acetylmuramyl-(pentapeptide)pyrophosphoryl-undecaprenol N-acetylglucosamine transferase, EC 2.4.1.227
   Undecaprenyl-diphospho-N-acetylmuramoyl-L-alanyl-gamma-D-glutamyl-L-lysyl-D-alanyl-D-alanine + UDP-N-acetyl-alpha-D-glucosamine(2-) => H+ + Undecaprenyl-diphospho-N-acetylmuramoyl-(N-acetylglucosamine)-L-alanyl-gamma-D-glutamyl-L-lysyl-D-alanyl-D-alanine + UDP  (cytosol)
   Genes: 469621.3.peg.1408
   MetaNetX MNXR55984

18. Undecaprenyl diphosphate synthase, EC 2.5.1.31
   Farnesyl diphosphate + 8 Isopentenyl diphosphate => 8 Diphosphate + Undecaprenyl diphosphate  (cytosol)
   MetaNetX MNXR55990

Genes: 469621.3.peg.1516, 469621.3.peg.1321, 469621.3.peg.335, 469621.3.peg.1410, 469621.3.peg.1597, 469621.3.peg.1195, 469621.3.peg.1644, 469621.3.peg.1902, 469621.3.peg.905, 469621.3.peg.1408, 469621.3.peg.1409, 469621.3.peg.1407, 469621.3.peg.1406, 469621.3.peg.1903, 469621.3.peg.1411